Aminobenzoate degradation in Salmonella enterica subsp enterica serovar Montevideo str 366867
Subsystem of AGORA2 Salmonella enterica subsp enterica serovar Montevideo str 366867, a genome-scale metabolic model of Salmonella enterica subsp enterica serovar Montevideo str 366867, version 2.01. It holds 9 reactions and 10 genes.

- 4-Hydroxybenzaldehyde (iJN746) + Water + Nicotinamide adenine dinucleotide phosphate → 4-hydroxybenzoate + 2 proton + Nicotinamide adenine dinucleotide phosphate - reduced in the cytosol. 4 Hydroxybenzaldehyde NADP oxidoreductase, encoded by WP_000218344.1.
- 4-hydroxybenzoate + proton ⇌ Carbon dioxide + Phenol in the cytosol. 4 hydroxybenzoate carboxy lyase phenol forming, encoded by SEEM867_RS14785.
- Aryl dialkyl phosphate + Water ⇌ Dialkyl phosphate + proton + Phenol in the cytosol. Aryl dialkyl phosphate hydrolase, encoded by WP_001530701.1 or SEEM867_RS01875.
- 4-nitrophenyl phosphate(2-) + Water → proton + hydrogenphosphate + 4-Hydroxynitrobenzene, p-Nitrophenol in the cytosol. 4-Nitrophenyl phosphate phosphohydrolase (EC 3.1.3.1, 3.1.3.2, 3.1.3.41), encoded by WP_000985570.1 or WP_000217906.1.
- anthranilate + ATP ⇌ N-Adenylylanthranilate + Diphosphate in the cytosol. ATP:anthranilate N-adenylyltransferase, encoded by SEEM867_RS17135.
- 4-Aminobenzoate + 2 proton + Nicotinamide adenine dinucleotide phosphate - reduced + O2 → 4-Aminophenol + Carbon dioxide + Water + Nicotinamide adenine dinucleotide phosphate in the cytosol. 4-aminobenzoate,NADPH:oxygen oxidoreductase (1-hydroxylating, decarboxylating), encoded by SEEM867_RS12190.
- 4-Aminobenzoate + 2 proton + Nicotinamide adenine dinucleotide - reduced + O2 → 4-Aminophenol + Carbon dioxide + Water + Nicotinamide adenine dinucleotide in the cytosol. 4-aminobenzoate,NADH:oxygen oxidoreductase (1-hydroxylating, decarboxylating), encoded by SEEM867_RS12190.
- Benzamide + Water → benzoate + Ammonium in the cytosol. Acylamide aminohydrolase (EC 3.5.1.4), encoded by SEEM867_RS01310.
- Dihydrophloroglucinol + Water ⇌ 3-Hydroxy-5-oxohexanoate + proton in the cytosol. Dihydrophloroglucinol hydrolase, encoded by SEEM867_RS00880.